Exchange and demand reactions in an organism or community that the file does not name
Subsystem of iKK446 (Fxe/biomodels), a genome-scale metabolic model of an organism or community that the file does not name. It holds 67 reactions.

Boundary reactions, cytosol, both ways: ACxt; ALAxt; ARGxt; ASNxt; ASPxt; Acxt; BETxt; BIOTINxt; CITxt; CO2xt; CYSxt; DNA; ETHxt; FORxt; FRUxt; GABAxt; GLACxt; GLCxt; GLNxt; GLUCxt; GLUxt; GLYRxt; GLYxt; GLxt; HISxt; H_POxt; H_transport_transport; H_transport; ILExt; LACxt; LEUxt; LLACxt; LYSxt; MANxt; METxt; NAMxt; NH3xt; NH4xt; NO2xt; NO3xt; Naxt; O2xt; ORNxt; PANTxt; PEPTIDOGLYCAN; PHExt; PHOSPHOLIPID; PIxt; PPIxt; PROPIONATExt; PROxt; PYRxt; RIBxt; RNA; SERxt; SLFxt; SUCxt; T3xt; THRxt; TRExt; TRPxt; TYRxt; URAxt; UREAxt; VALxt; XYLxt.
Boundary reactions, cytosol, leaves the system: BIOMASS.